211110.3 (emmamglass/PATHGENN): Sphingolipid metabolism
Organism: Streptococcus agalactiae NEM316
3 reactions and 3 genes.
The model file names no subsystems; reactions are grouped by the subsystem or pathway that their identifiers have in BiGG, VMH, KEGG or MetaCyc, so a group may be only a fragment of its pathway.
The model names genes by KEGG entries, such as vir:X953_15095. These are probably homologs, not this organism's own genes.

1. Sulfatide sulfohydrolase (rxn06798_c), EC 3.1.6.1, 3.1.6.8
   Sulfatide + H2O <=> Sulfate + H+ + Cerebroside  (cytosol)
   Genes: vir:X953_15095

2. Acylneuraminyl hydrolase (rxn15443_c), EC 3.2.1.18
   Cerebroside + 5-acetamido-3,5-dideoxy-D-glycero-beta-D-galacto-non-2-ulopyranosonate <=> GM4 + H2O  (cytosol)
   Genes: sag:SAG1932

3. Sphinganine Nadp 3 Oxidoreductase (rxn31436_c), EC 1.1.1.102
   Sphinganine + NADP <=> 3-Dehydrosphinganine + NADPH + H+  (cytosol)
   Genes: lfs:HFV01_11640